# Cationic antimicrobial peptide (CAMP) resistance - Francisella tularensis subsp. holarctica FSC200
KEGG pathway fti01503
Organism: Francisella tularensis subsp. holarctica FSC200 (Prokaryotes > Bacteria > other Gammaproteobacteria > Francisella)
Projected from a reference pathway through KEGG orthologs, so not all of it need apply to this organism.
Class: Human Diseases > Drug resistance: antimicrobial

Interactions and regulation (reference wiring, genes placed by orthology)
  FTS_1630 [acrA] binds FTS_1631 [acrB].
  The complex of FTS_1630 [acrA] + FTS_1631 [acrB] binds tolC.
  lpxA activates KDO2-lipid A.

Genes
  FTS_1630: membrane fusion protein [K03585]
  FTS_1631: RND efflux transporter [K18138]
  tolC (FTS_1817): outer membrane protein tolC precursor [K12340]
  lpxA (FTS_0541): UDP-N-acetylglucosamine acyltransferase [K00677; EC 2.3.1.129]
